Biotin metabolism in Leptospira interrogans serovar Icterohaemorrhagiae
Subsystem of 90062.4 (emmamglass/PATHGENN), a genome-scale metabolic model of Leptospira interrogans serovar Icterohaemorrhagiae. It holds 6 reactions and 6 genes.
The model file names no subsystems; reactions are grouped by the subsystem or pathway that their identifiers have in BiGG, VMH, KEGG or MetaCyc, so a group may be only a fragment of its pathway.
Gene identifiers with a prefix, such as nst:Nstercoris_00483, appear to be sequence matches in KEGG and can belong to other species.

1. Pimelyl-[Acyl-Carrier Protein] Methyl Ester Hydrolase (rxn16573_c), EC 3.1.1.85
   O-[S-(6-methoxycarbonylhexanoyl)pantetheine-4'-phosphoryl]-L-serine(1-) residue + H2O <-> 7-Hydroxy-7-oxoheptanoyl-[acyl-carrier protein] + Methanol  (cytosol)
   Genes: nst:Nstercoris_00483 or baj:BCTU_367

2. 6-Carboxyhexanoyl-Coa:L-Alanine C-Carboxyhexanoyltransferase (Decarboxylating) (rxn02297_c), EC 2.3.1.47
   Pimeloyl-CoA + L-Alanine + H+ <-> 8-Amino-7-oxononanoate + CoA + CO2  (cytosol)
   Genes: lis:LIL_11905

3. 7,8-diaminonanoate transaminase (rxn27779_c), EC 2.6.1.62
   S-Adenosyl-L-methionine + 8-Amino-7-oxononanoate <-> S-Adenosyl-4-methylthio-2-oxobutanoate + 7-8-Diaminononanoate  (cytosol)
   Genes: lis:LIL_11903

4. 7,8-Diaminononanoate:carbon-dioxide cyclo-ligase (rxn27785_c), EC 6.3.3.3
   7-8-Diaminononanoate + ATP + CO2 -> Dethiobiotin + ADP + Phosphate + 3 H+  (cytosol)
   Genes: lis:LIL_11904

5. Biotin:CoA ligase (AMP-forming) (rxn00792_c), EC 6.2.1.11, 6.3.4.10, 6.3.4.11
   BIOT + ATP -> Biotinyl-5-AMP + PPi  (cytosol)
   Genes: lil:LA_0832

6. Biotinyl-5'-AMP:apo-[carboxylase] ligase (AMP-forming) (rxn06864_c), EC 6.3.4.10, 6.3.4.11, 6.3.4.15
   Apo-[carboxylase] + Biotinyl-5-AMP <-> Holo-[carboxylase] + AMP + 2 H+  (cytosol)
   Genes: lil:LA_0832